Pseudomonas_fluorescens_SBW25_SEED_model (auz107/DS_Lab), a genome-scale metabolic model of Pseudomonas fluorescens: subsystems with one or two reactions
The model file names no subsystems; reactions are grouped by the subsystem or pathway that their identifiers have in BiGG, VMH, KEGG or MetaCyc, so a group may be only a fragment of its pathway.

- H+ + ATP + Lipoate ⇌ Lipoyl-AMP + PPi in the cytosol_0. ATP:lipoate adenylyltransferase (EC 2.7.7.63), encoded by kb|g.392.peg.5843.
Subsystem: Lipoic acid metabolism

- 2 H+ + NADH + 1-Hydroxy-2-naphthoate + O2 → H2O + CO2 + NAD + 1,2-Naphthalenediol in the cytosol_0. rxn03906 (EC 1.14.13.1), encoded by kb|g.392.peg.1845 or kb|g.392.peg.2187.
Subsystem: Polycyclic aromatic hydrocarbon degradation

- Arsenite [cytosol_0] ⇌ Arsenite [extracellular_0]. arsenite transporter via uniport, encoded by kb|g.392.peg.2130.
Subsystem: arsenic detoxification (mammals)

- D-Malate + NAD → Pyruvate + CO2 + NADH in the cytosol_0. Malate NAD oxidoreductase decarboxylating (EC 1.1.1.83), encoded by kb|g.392.peg.3803 and kb|g.392.peg.3803.
- H+ + ATP + Acetoacetate + CoA → AMP + PPi + Acetoacetyl-CoA in the cytosol_0. Acetoacetate:CoA ligase (AMP-forming) (EC 6.2.1.16), encoded by (kb|g.392.peg.2118 or kb|g.392.peg.3486 or kb|g.392.peg.3740) or ((kb|g.392.peg.3486 or kb|g.392.peg.1505 or kb|g.392.peg.4114 or kb|g.392.peg.2928 or kb|g.392.peg.1701 or kb|g.392.peg.4215 or kb|g.392.peg.2980 or kb|g.392.peg.3740 or kb|g.392.peg.3708 or kb|g.392.peg.1186 or kb|g.392.peg.3604 or kb|g.392.peg.2532 or kb|g.392.peg.1752 or kb|g.392.peg.2420 or kb|g.392.peg.2743) and unknown gene).
Subsystem: Butanoate metabolism

- Muconolactone ⇌ 3-oxoadipate-enol-lactone in the cytosol_0. 2-Oxo-2,5-dihydrofuran-5-acetate delta3-delat2-isomerase (EC 5.3.3.4), encoded by kb|g.392.peg.4456.
- Muconolactone ⇌ H+ + cis,cis-Muconate in the cytosol_0. 2,5-Dihydro-5-oxofuran-2-acetate lyase (decyclizing) (EC 5.5.1.1), encoded by kb|g.392.peg.4694.
Subsystem: catechol degradation to beta-ketoadipate

- NADP + D-glucose-6-phosphate ⇌ H+ + 6-phospho-D-glucono-1-5-lactone + NADPH in the cytosol_0. D-Glucose-6-phosphate:NADP+ 1-oxoreductase (EC 1.1.1.49), encoded by kb|g.392.peg.4612 or kb|g.392.peg.2742.
Subsystem: pentose phosphate pathway (oxidative branch) I

- 2 O2- → H2O2 + O2 in the cytosol_0. Superoxide:superoxide oxidoreductase (EC 1.15.1.1), encoded by kb|g.392.peg.371 or kb|g.392.peg.4595.
Subsystem: superoxide radicals degradation

- D-fructose-1,6-bisphosphate ⇌ Glyceraldehyde3-phosphate + Glycerone-phosphate in the cytosol_0. D-Fructose-1,6-bisphosphate D-glyceraldehyde-3-phosphate-lyase (EC 4.1.2.13), encoded by kb|g.392.peg.5451.
Subsystem: Methane metabolism

- H2O + GTP → H+ + 7,8-Dihydroneopterin 3'-triphosphate + Formate in the cytosol_0. GTP 7,8-8,9-dihydrolase (EC 3.5.4.16), encoded by (kb|g.392.peg.4969 or kb|g.392.peg.3104) or kb|g.392.peg.5339.
Subsystem: superpathway of chorismate metabolism

- L-Alanine ⇌ D-Alanine in the cytosol_0. L-Alanine racemase (EC 5.1.1.1), encoded by kb|g.392.peg.5033.
- ATP + 2 D-Alanine → H+ + Phosphate + Ala-Ala + ADP in the cytosol_0. D-AlanineD-Alanine ligase (ADP-forming) (EC 6.3.2.4), encoded by kb|g.392.peg.706 or kb|g.392.peg.6016.
Subsystem: D-Alanine metabolism

- L-Malate + Ubiquinone-8 → Ubiquinol-8 + Oxaloacetate in the cytosol_0. Malate dehydrogenase (ubiquinone 8 as acceptor) (EC 1.1.99.16), encoded by kb|g.392.peg.733 or kb|g.392.peg.973.
Subsystem: TCA cycle VII (acetate-producers)

- H2O + Benzamide → NH3 + Benzoate in the cytosol_0. Acylamide aminohydrolase (EC 3.5.1.4), encoded by kb|g.392.peg.1082 or kb|g.392.peg.1413.
Subsystem: Aminobenzoate degradation

- Taurine + 2-Oxoglutarate + O2 → Succinate + CO2 + Aminoacetaldehyde + Sulfite in the cytosol_0. Taurine, 2-oxoglutarate:O2 oxidoreductase (sulfite-forming) (EC 1.14.11.17), encoded by kb|g.392.peg.4887 or kb|g.392.peg.2030.
- H+ + Phosphate + Acetyl-CoA ⇌ Acetylphosphate + CoA in the cytosol_0. Acetyl-CoA:orthophosphate acetyltransferase (EC 2.3.1.8), encoded by kb|g.392.peg.6073.
Subsystem: Taurine and hypotaurine metabolism

- SALC + 2 H+ + NADH + O2 → NAD + Catechol + H2O + CO2 in the cytosol_0. salicylate,NADH:oxygen oxidoreductase (1-hydroxylating, (EC 1.14.13.1), encoded by kb|g.392.peg.1845 or kb|g.392.peg.2187.
Subsystem: Dioxin degradation

- Glycerol [cytosol_0] ⇌ Glycerol [extracellular_0]. glycerol transport in/out via diffusion reversible, encoded by kb|g.392.peg.893.
Subsystem: glycerol degradation I

- Isochorismate + H2O → Pyruvate + 2,3-Dihydroxy-2,3-dihydrobenzoate in the cytosol_0. Isochorismate pyruvate-hydrolase (EC 3.3.2.1), encoded by kb|g.392.peg.5715 or kb|g.392.peg.3207 or kb|g.392.peg.2480 or kb|g.392.peg.1818.
Subsystem: Biosynthesis of siderophore group nonribosomal peptides

- Methacrylyl-CoA + FADH2 → FAD + Isobutyryl-CoA in the cytosol_0. 2-Methylpropanoyl-CoA:(acceptor) 2,3-oxidoreductase (EC 1.3.99.12), encoded by kb|g.392.peg.2163 or kb|g.392.peg.2606.
Subsystem: L-valine degradation I

- Pyruvate + Ciliatine ⇌ Phosphonoacetaldehyde + L-Alanine in the cytosol_0. (2-Aminoethyl)phosphonate:pyruvate aminotransferase (EC 2.6.1.37), encoded by kb|g.392.peg.3425.
- H2O + Phosphonoacetaldehyde → Phosphate + Acetaldehyde in the cytosol_0. 2-Phosphonoacetaldehyde phosphonohydrolase (EC 3.11.1.1), encoded by kb|g.392.peg.3912.
Subsystem: Phosphonate and phosphinate metabolism

- D-Arabinose5-phosphate ⇌ D-Ribulose5-phosphate in the cytosol_0. D-Arabinose-5-phosphate ketol-isomerase (EC 5.3.1.13), encoded by kb|g.392.peg.254.
Subsystem: superpathway of (Kdo)2-lipid A biosynthesis

- Glycerol-3-phosphate + strcoa → 1-octadecanoyl-sn-glycerol 3-phosphate + CoA in the cytosol_0. stearoyl-glycerol-3-phosphate O-acyltransferase (EC 2.3.1.15), encoded by (kb|g.392.peg.5004 and kb|g.392.peg.4338) or kb|g.392.peg.458.
Subsystem: superpathway of phospholipid biosynthesis I (bacteria)

- Glyceraldehyde3-phosphate + D-fructose-6-phosphate ⇌ D-Erythrose4-phosphate + D-Xylulose5-phosphate in the cytosol_0. D-Fructose 6-phosphate:D-glyceraldehyde-3-phosphate glycolaldehyde (EC 2.2.1.1), encoded by (kb|g.392.peg.3940 or kb|g.392.peg.5738) or kb|g.392.peg.3394 or kb|g.392.peg.3215.
- Sedoheptulose 1,7-bisphosphate ⇌ D-Erythrose4-phosphate + Glycerone-phosphate in the cytosol_0. Sedoheptulose 1,7-bisphosphate D-glyceraldehyde-3-phosphate-lyase (EC 4.1.2.13), encoded by kb|g.392.peg.5451.
Subsystem: Carbon fixation in photosynthetic organisms

- 4 H+ [extracellular_0] + Phosphate [cytosol_0] + ADP [cytosol_0] ⇌ ATP [cytosol_0] + 3 H+ [cytosol_0] + H2O [cytosol_0]. ATP synthase (four protons for one ATP) (EC 3.6.3.14), encoded by kb|g.392.peg.5275 and kb|g.392.peg.5983 and kb|g.392.peg.5161 and kb|g.392.peg.5485 and kb|g.392.peg.5492 and kb|g.392.peg.5617 and kb|g.392.peg.5693 and kb|g.392.peg.5533 and kb|g.392.peg.5263.
Subsystem: ATP biosynthesis

- Ubiquinone-8 + D-Lactate → Ubiquinol-8 + Pyruvate in the cytosol_0. D-lactate dehydrogenase (EC 1.1.2.4), encoded by kb|g.392.peg.3869.
Subsystem: superpathway of methylglyoxal degradation

- ocdca + H+ + ATP + CoA → AMP + PPi + strcoa in the cytosol_0. fatty-acid--CoA ligase (octadecanoate) (EC 6.2.1.3), encoded by kb|g.392.peg.3486 or kb|g.392.peg.1505 or kb|g.392.peg.4114 or kb|g.392.peg.2928 or kb|g.392.peg.1701 or kb|g.392.peg.4215 or kb|g.392.peg.2980 or kb|g.392.peg.3740 or kb|g.392.peg.3708 or kb|g.392.peg.1186 or kb|g.392.peg.3604 or kb|g.392.peg.2532 or kb|g.392.peg.1752 or kb|g.392.peg.2420 or kb|g.392.peg.2743.
- H+ + ATP + Myristic acid + CoA → Myristoyl-CoA + AMP + PPi in the cytosol_0. fatty-acid--CoA ligase (tetradecanoate) (EC 6.2.1.3), encoded by kb|g.392.peg.3486 or kb|g.392.peg.1505 or kb|g.392.peg.4114 or kb|g.392.peg.2928 or kb|g.392.peg.1701 or kb|g.392.peg.4215 or kb|g.392.peg.2980 or kb|g.392.peg.3740 or kb|g.392.peg.3708 or kb|g.392.peg.1186 or kb|g.392.peg.3604 or kb|g.392.peg.2532 or kb|g.392.peg.1752 or kb|g.392.peg.2420 or kb|g.392.peg.2743.
Subsystem: long-chain fatty acid activation

- H+ + FMN + NADPH → NADP + FMNH2 in the cytosol_0. FMNH2:NADP+ oxidoreductase (EC 1.5.1.29), encoded by kb|g.392.peg.1653 or kb|g.392.peg.5447.
- H+ + NADH + FMN → FMNH2 + NAD in the cytosol_0. FMNH2:NAD+ oxidoreductase (EC 1.5.1.29), encoded by kb|g.392.peg.1653 or kb|g.392.peg.5447.
Subsystem: Butirosin and neomycin biosynthesis

- H+ + Ubiquinone-8 + NADH → Ubiquinol-8 + NAD in the cytosol_0. NADH dehydrogenase (ubiquinone-8 ) (EC 1.6.5.3), encoded by kb|g.392.peg.288.
- Succinate + Ubiquinone-8 ⇌ Ubiquinol-8 + Fumarate in the cytosol_0. succinate dehydrogenase (irreversible) (EC 1.3.99.1), encoded by (kb|g.392.peg.1333 and kb|g.392.peg.1443) or (unknown gene and kb|g.392.peg.1768 and unknown gene and kb|g.392.peg.1683 and unknown genes or kb|g.392.peg.1443.
Subsystem: aerobic respiration I (cytochrome c)

- Glycerol-3-phosphate + Ubiquinone-8 → Ubiquinol-8 + Glycerone-phosphate in the cytosol_0. glycerol-3-phosphate dehydrogenase (ubiquinone-8) (EC 1.1.99.5), encoded by kb|g.392.peg.548.
- Glycerol-3-phosphate + 2-Demethylmenaquinone 8 → 2-Demethylmenaquinol 8 + Glycerone-phosphate in the cytosol_0. glycerol-3-phosphate dehydrogenase (demethylmenaquinone-8) (EC 1.1.99.5), encoded by kb|g.392.peg.548.
Subsystem: glycerol-3-phosphate to cytochrome bo oxidase electron transfer

- L-3-Cyanoalanine + L-Glutamate ⇌ H2O + gamma-Glutamyl-beta-cyanoalanine in the cytosol_0. (5-Glutamyl)-peptide:amino-acid 5-glutamyltransferase (EC 2.3.2.2), encoded by kb|g.392.peg.6017 or kb|g.392.peg.3593 or kb|g.392.peg.2277 or kb|g.392.peg.2448.
Subsystem: Cyanoamino acid metabolism

- Pyruvate + H2O + Ubiquinone-8 → Ubiquinol-8 + CO2 + Acetate in the cytosol_0. pyruvate oxidase (EC 1.2.2.2), encoded by kb|g.392.peg.2659.
Subsystem: pyruvate to cytochrome bo oxidase electron transfer

- ATP + GAR + Formate → H+ + Phosphate + ADP + N-Formyl-GAR in the cytosol_0. glycinamide ribonucleotide transformylase (EC 2.1.2.-), encoded by kb|g.392.peg.4771.
Subsystem: superpathway of purine nucleotides de novo biosynthesis II

- L-Aspartate4-semialdehyde + Pyruvate → Dihydrodipicolinate + H+ + 2 H2O in the cytosol_0. L-Aspartate-4-semialdehyde hydro-lyase (adding pyruvate and (EC 4.2.1.52), encoded by kb|g.392.peg.51 or kb|g.392.peg.43 or kb|g.392.peg.2859 or kb|g.392.peg.1124.
Subsystem: L-lysine biosynthesis I

- Ubiquinone-8 + S-Dihydroorotate → Ubiquinol-8 + Orotate in the cytosol_0. dihydoorotic acid dehydrogenase (quinone8) (EC 1.3.3.1), encoded by kb|g.392.peg.4891.
Subsystem: superpathway of histidine, purine, and pyrimidine biosynthesis

- kdo2-lipid a + ADP-L-glycero-D-manno-heptose ⇌ heptosyl-kdo2-lipidA + ADP in the cytosol_0. heptosyltransferase I (LPS core synthesis) (EC 2.4.1.-), encoded by kb|g.392.peg.5674.
- heptosyl-kdo2-lipidA + ADP-L-glycero-D-manno-heptose ⇌ ADP + heptosyl-heptosyl-kdo2-lipidA in the cytosol_0. heptosyltransferase II (LPS core synthesis) (EC 2.4.1.-), encoded by kb|g.392.peg.5988.
Subsystem: Lipid A-core biosynthesis (E. coli K-12)

- Choline sulfate + H2O → H+ + Sulfate + Choline in the cytosol_0. Choline sulfate sulfohydrolase (EC 3.1.6.6), encoded by kb|g.392.peg.1687.
Subsystem: choline-O-sulfate degradation

- Isopentenyldiphosphate + Farnesyldiphosphate → PPi + trans,trans,cis-Geranylgeranyl diphosphate in the cytosol_0. Farnesyl diphosphate:Isopentenyl diphosphate farnesyl transferase (EC 2.5.1.-), encoded by kb|g.392.peg.779.
Subsystem: rubber biosynthesis

- FADH2 + Fumarate → Succinate + FAD in the cytosol_0. Succinate:(acceptor) oxidoreductase (EC 1.3.99.1), encoded by kb|g.392.peg.1683 or (kb|g.392.peg.1333 and unknown gene and kb|g.392.peg.1443) or kb|g.392.peg.1768.
Subsystem: Carbon fixation pathways in prokaryotes

- H2O + PPi → 2 H+ + 2 Phosphate in the cytosol_0. Pyrophosphate phosphohydrolase (EC 3.6.1.1), encoded by kb|g.392.peg.1066 or kb|g.392.peg.5851.
Subsystem: (aminomethyl)phosphonate degradation

- H2O + Acrylamide → NH3 + Acrylate in the cytosol_0. AMID5 (EC 3.5.1.4), encoded by kb|g.392.peg.1082 or kb|g.392.peg.1413.
Subsystem: Styrene degradation

- L-2-Amino-acetoacetate + H+ → Aminoacetone + CO2 in the cytosol_0. L-2-amino-3-oxobutanoate decarboxylation (spontaneous), encoded by unknown gene.
Subsystem: aminopropanol phosphate biosynthesis II

- 2-Aminoadipate 6-semialdehyde → delta1-Piperideine-6-L-carboxylate + H+ + H2O in the cytosol_0. 2-Aminoadipate 6-semialdehyde (EC 1.4.1.18), encoded by unknown gene.
Subsystem: Tropane, piperidine and pyridine alkaloid biosynthesis